One subsystem of iRJ1321_auto (svooss/iSO1949_N_oceanica-GEM), a genome-scale metabolic model of an organism or community that the file does not name: 13 reactions and 24 genes.

1. medium-chain acyl-CoA dehydrogenase, EC 1.3.8.7
   decanoyl-CoA + Electron-transfer flavoprotein <-> Reduced electron-transfer flavoprotein + (2E)-Decenoyl-CoA  (cytoplasm)
   Genes: Naga_100081g20 or Naga_100077g15 or Naga_100407g1 or Naga_100002g172 or Naga_100017g26 or Naga_100050g13 or Naga_100096g20

2. medium-chain acyl-CoA dehydrogenase, EC 1.3.8.7
   Electron-transfer flavoprotein + decanoyl-CoA <-> Reduced electron-transfer flavoprotein + (2E)-Decenoyl-CoA  (mitochondrion)
   Genes: Naga_100081g20 or Naga_100077g15 or Naga_100407g1 or Naga_100002g172 or Naga_100017g26 or Naga_100050g13 or Naga_100096g20

3. short-chain-enoyl-CoA hydratase, EC 4.2.1.150
   (S)-3-Hydroxybutanoyl-CoA <-> H2O + Crotonyl-CoA  (mitochondrion)
   Genes: Naga_100006g32 or Naga_100006g36 or Naga_100001g38 or Naga_100268g10 or Naga_100196g7 or Naga_100113g7 or Naga_100034g21 or Naga_100220g12 or Naga_100466g3

4. 3-hydroxyacyl-coa dehydrogenase, EC 1.1.1.35
   NAD+ + (S)-3-Hydroxybutanoyl-CoA <-> H+ + Reduced nicotinamide adenine dinucleotide + Acetoacetyl coenzyme A  (cytoplasm)
   Genes: Naga_100268g10 or Naga_100078g17 or Naga_100116g18 or Naga_100713g1 or Naga_100466g3

5. 3-hydroxyacyl-coa dehydrogenase, EC 1.1.1.35
   NAD+ + (S)-3-Hydroxybutanoyl-CoA <-> H+ + Reduced nicotinamide adenine dinucleotide + Acetoacetyl coenzyme A  (mitochondrion)
   Genes: Naga_100268g10 or Naga_100078g17 or Naga_100116g18 or Naga_100713g1 or Naga_100466g3

6. acetyl-coa c-acetyltransferase, EC 2.3.1.9
   2 Acetyl coenzyme A <-> CoA + Acetoacetyl coenzyme A  (mitochondrion)
   Genes: Naga_100042g8 or Naga_100746g2

7. unspecific monooxygenase, EC 1.14.14.1
   Oxygen + n-acetyl-5-methoxy-tryptamine + Reduced flavoprotein -> H2O + N-Acetylserotonin + Oxidized flavoprotein + Formaldehyde  (chloroplast)
   Genes: Naga_100403g3 or Naga_100003g163

8. acyl-CoA oxidase, EC 1.3.3.6
   Oxygen + OPC8-CoA -> Hydrogen peroxide + OPC8-trans-2-enoyl-CoA  (mitochondrion)
   Genes: Naga_100026g60 or Naga_100077g15

9. acyl-CoA oxidase, EC 1.3.3.6
   Oxygen + OPC6-CoA -> Hydrogen peroxide + OPC6-trans-2-enoyl-CoA  (mitochondrion)
   Genes: Naga_100026g60 or Naga_100077g15

10. acyl-CoA oxidase, EC 1.3.3.6
   Oxygen + OPC4-CoA -> Hydrogen peroxide + OPC4-trans-2-enoyl-CoA  (mitochondrion)
   Genes: Naga_100026g60 or Naga_100077g15

11. unspecific monooxygenase, EC 1.14.14.1
   Oxygen + Reduced flavoprotein + 1,5-anhydro-D-mannitol -> H2O + D-Mannose + Oxidized flavoprotein  (chloroplast)
   Genes: Naga_100403g3 or Naga_100003g163

12. acetyl-coa c-acetyltransferase, EC 2.3.1.9
   CoA + 2-Methylacetoacetyl-CoA <-> Acetyl coenzyme A + Propionyl-CoA  (cytoplasm)
   Genes: Naga_100042g8 or Naga_100746g2

13. acetyl-coa c-acetyltransferase, EC 2.3.1.9
   CoA + 2-Methylacetoacetyl-CoA <-> Acetyl coenzyme A + Propionyl-CoA  (mitochondrion)
   Genes: Naga_100042g8 or Naga_100746g2

Genes: Naga_100081g20, Naga_100077g15, Naga_100407g1, Naga_100002g172, Naga_100017g26, Naga_100050g13, Naga_100096g20, Naga_100006g32, Naga_100006g36, Naga_100001g38, Naga_100268g10, Naga_100196g7, Naga_100113g7, Naga_100034g21, Naga_100220g12, Naga_100466g3, Naga_100078g17, Naga_100116g18, Naga_100713g1, Naga_100042g8, Naga_100746g2, Naga_100403g3, Naga_100003g163, Naga_100026g60

Subsystem: Lipid metabolism: Fatty acid degradation